Pathway: Nucleotide metabolism - Thioclava nitratireducens
KEGG pathway thw01232
Organism: Thioclava nitratireducens (Prokaryotes > Bacteria > Alphaproteobacteria > Thioclava)
The steps and any description are KEGG's general ones. This genome's genes are matched to them by orthology.
Class: Pathway map

Deoxyribonucleotide biosynthesis, ADP/GDP/CDP/UDP => dATP/dGTP/dCTP/dUTP (module M00053, complete in this genome):
1. ADP => dADP. dADP + Thioredoxin disulfide + H2O <=> Thioredoxin + ADP (R02017, EC 1.17.4.1). Catalysed by ribonucleoside-diphosphate reductase alpha chain: BMG03_09450, BMG03_14080, BMG03_14255; ribonucleoside-diphosphate reductase beta chain: BMG03_09445.
2. dADP <=> dATP. ATP + dADP <=> ADP + dATP (R01137, EC 2.7.4.6). Catalysed by nucleoside-diphosphate kinase: BMG03_12400.
3. New starting compound: GDP => dGDP. dGDP + Thioredoxin disulfide + H2O <=> GDP + Thioredoxin (R02019, EC 1.17.4.1). Catalysed by ribonucleoside-diphosphate reductase alpha chain: BMG03_09450, BMG03_14080, BMG03_14255; ribonucleoside-diphosphate reductase beta chain: BMG03_09445.
4. dGDP <=> dGTP. ATP + dGDP <=> ADP + dGTP (R01857, EC 2.7.4.6). Catalysed by nucleoside-diphosphate kinase: BMG03_12400.
5. New starting compound: CDP => dCDP. dCDP + Thioredoxin disulfide + H2O <=> Thioredoxin + CDP (R02024, EC 1.17.4.1). Catalysed by ribonucleoside-diphosphate reductase alpha chain: BMG03_09450, BMG03_14080, BMG03_14255; ribonucleoside-diphosphate reductase beta chain: BMG03_09445.
6. dCDP <=> dCTP. ATP + dCDP <=> ADP + dCTP (R02326, EC 2.7.4.6). Catalysed by nucleoside-diphosphate kinase: BMG03_12400.
7. New starting compound: UDP <=> dUDP. dUDP + Thioredoxin disulfide + H2O <=> Thioredoxin + UDP (R02018, EC 1.17.4.1). Catalysed by ribonucleoside-diphosphate reductase alpha chain: BMG03_09450, BMG03_14080, BMG03_14255; ribonucleoside-diphosphate reductase beta chain: BMG03_09445.
8. dUDP <=> dUTP. ATP + dUDP <=> ADP + dUTP (R02331, EC 2.7.4.6). Catalysed by nucleoside-diphosphate kinase: BMG03_12400.

Pyrimidine deoxyribonucleotide biosynthesis, UDP => dTTP (module M00938, complete in this genome):
1. UDP <=> dUDP. Reaction R02018 (BMG03_09450, BMG03_14080, BMG03_14255, BMG03_09445), as in step 7 of module M00053.
2. dUDP <=> dUTP. Reaction R02331 (BMG03_12400), as in step 8 of module M00053.
3. dUTP => dUMP. dUTP + H2O <=> dUMP + Diphosphate (R02100, EC 3.6.1.23). Catalysed by dUTP diphosphatase: BMG03_16385.
4. dUMP => dTMP. 5,10-Methylenetetrahydrofolate + dUMP + NADPH + H+ <=> Tetrahydrofolate + dTMP + NADP+ (R06613, EC 2.1.1.148). Catalysed by thymidylate synthase (FAD): BMG03_06450.
5. dTMP => dTDP. ATP + dTMP <=> ADP + dTDP (R02094, EC 2.7.4.9). Catalysed by dTMP kinase: BMG03_14840.
6. dTDP <=> dTTP. ATP + dTDP <=> ADP + dTTP (R02093, EC 2.7.4.6). Catalysed by nucleoside-diphosphate kinase: BMG03_12400.

Guanine ribonucleotide biosynthesis, IMP => GDP,GTP (module M00050, complete in this genome):
1. IMP => Xanthosine 5'-phosphate. IMP + NAD+ + H2O <=> Xanthosine 5'-phosphate + NADH + H+ (R01130, EC 1.1.1.205). Catalysed by IMP dehydrogenase: BMG03_10135.
2. Xanthosine 5'-phosphate => GMP. ATP + Xanthosine 5'-phosphate + Ammonia <=> AMP + Diphosphate + GMP (R01230, EC 6.3.5.2). Catalysed by GMP synthase (glutamine-hydrolysing): BMG03_10515. Alternatively: ATP + Xanthosine 5'-phosphate + L-Glutamine + H2O <=> AMP + Diphosphate + GMP + L-Glutamate (R01231, EC 6.3.5.2). Catalysed by GMP synthase (glutamine-hydrolysing): BMG03_10515.
3. GMP <=> GDP. ATP + GMP <=> ADP + GDP (R00332, EC 2.7.4.8). Catalysed by guanylate kinase: BMG03_11410.
4. GDP <=> GTP. ATP + GDP <=> ADP + GTP (R00330, EC 2.7.4.6). Catalysed by nucleoside-diphosphate kinase: BMG03_12400.

Adenine ribonucleotide degradation, AMP => Urate (module M00958, complete in this genome):
1. AMP => IMP. Reaction R00181. No gene is listed for this step.
2. IMP => Inosine. IMP + H2O <=> Inosine + Orthophosphate (R01126, EC 3.1.3.5). Catalysed by 5'/3'-nucleotidase: BMG03_14375; 5'-nucleotidase / UDP-sugar diphosphatase: BMG03_11890.
3. From the substrate of step 1: AMP => Adenosine. AMP + H2O <=> Adenosine + Orthophosphate (R00183, EC 3.1.3.5). Catalysed by 5'/3'-nucleotidase: BMG03_14375; 5'-nucleotidase / UDP-sugar diphosphatase: BMG03_11890.
4. Adenosine => Inosine. Adenosine + H2O <=> Inosine + Ammonia (R01560, EC 3.5.4.4). Catalysed by purine-nucleoside/S-methyl-5'-thioadenosine phosphorylase / adenosine deaminase: BMG03_16580.
5. Inosine <=> Hypoxanthine. Inosine + Orthophosphate <=> Hypoxanthine + alpha-D-Ribose 1-phosphate (R01863, EC 2.4.2.1). Catalysed by purine-nucleoside phosphorylase: BMG03_18245; purine-nucleoside/S-methyl-5'-thioadenosine phosphorylase / adenosine deaminase: BMG03_16580.
6. Hypoxanthine => Xanthine. Hypoxanthine + NAD+ + H2O <=> Xanthine + NADH + H+ (R01768, EC 1.17.1.4). Catalysed by xanthine dehydrogenase YagR molybdenum-binding subunit: BMG03_06175; xanthine dehydrogenase YagS FAD-binding subunit: BMG03_06180; xanthine dehydrogenase small subunit: BMG03_15935; xanthine dehydrogenase large subunit: BMG03_15940; xanthine dehydrogenase YagT iron-sulfur-binding subunit: BMG03_06185.
7. Xanthine => Urate. Xanthine + NAD+ + H2O <=> Urate + NADH + H+ (R02103, EC 1.17.1.4). Catalysed by xanthine dehydrogenase YagR molybdenum-binding subunit: BMG03_06175; xanthine dehydrogenase YagS FAD-binding subunit: BMG03_06180; xanthine dehydrogenase small subunit: BMG03_15935; xanthine dehydrogenase large subunit: BMG03_15940; xanthine dehydrogenase YagT iron-sulfur-binding subunit: BMG03_06185.

Adenine ribonucleotide biosynthesis, IMP => ADP,ATP (module M00049, complete in this genome):
1. IMP => N6-(1,2-Dicarboxyethyl)-AMP. GTP + IMP + L-Aspartate <=> GDP + Orthophosphate + N6-(1,2-Dicarboxyethyl)-AMP (R01135, EC 6.3.4.4). Catalysed by adenylosuccinate synthase: BMG03_07200.
2. N6-(1,2-Dicarboxyethyl)-AMP => AMP. N6-(1,2-Dicarboxyethyl)-AMP <=> Fumarate + AMP (R01083, EC 4.3.2.2). Catalysed by adenylosuccinate lyase: BMG03_08470.
3. AMP <=> ADP. ATP + AMP <=> 2 ADP (R00127, EC 2.7.4.3). Catalysed by adenylate kinase: BMG03_03860, BMG03_16680.
4. ADP <=> ATP. ATP + NDP <=> ADP + Nucleoside triphosphate (R00331, EC 2.7.4.6). Catalysed by nucleoside-diphosphate kinase: BMG03_12400.

Guanine ribonucleotide degradation, GMP => Urate (module M00959, complete in this genome):
1. GMP => Guanosine. GMP + H2O <=> Guanosine + Orthophosphate (R01227, EC 3.1.3.5). Catalysed by 5'/3'-nucleotidase: BMG03_14375; 5'-nucleotidase / UDP-sugar diphosphatase: BMG03_11890.
2. Guanosine <=> Guanine. Guanosine + Orthophosphate <=> Guanine + alpha-D-Ribose 1-phosphate (R02147, EC 2.4.2.1). Catalysed by purine-nucleoside phosphorylase: BMG03_18245; purine-nucleoside/S-methyl-5'-thioadenosine phosphorylase / adenosine deaminase: BMG03_16580.
3. Guanine => Xanthine. Guanine + H2O <=> Xanthine + Ammonia (R01676, EC 3.5.4.3). Catalysed by guanine deaminase: BMG03_07080.
4. Xanthine => Urate. Reaction R02103 (BMG03_06175, BMG03_06180, BMG03_15935, BMG03_15940, BMG03_06185), as in step 7 of module M00958.

Pyrimidine ribonucleotide biosynthesis, UMP => UDP/UTP,CDP/CTP (module M00052, partly present):
1. UMP <=> UDP. ATP + UMP <=> ADP + UDP (R00158, EC 2.7.4.22). Catalysed by uridylate kinase: BMG03_11355.
2. UDP <=> UTP. ATP + UDP <=> ADP + UTP (R00156, EC 2.7.4.6). Catalysed by nucleoside-diphosphate kinase: BMG03_12400.
3. UTP => CTP. Reaction R00571 or R00573. No gene is listed for this step.
4. CTP <=> CDP. ATP + CDP <=> ADP + CTP (R00570, EC 2.7.4.6). Catalysed by nucleoside-diphosphate kinase: BMG03_12400.

Further reactions:
- AMP => Adenine. AMP + H2O <=> Adenine + D-Ribose 5-phosphate (R00182, EC 3.2.2.4). Catalysed by AMP nucleosidase: BMG03_18775.
- Adenine <=> AMP. AMP + Diphosphate <=> Adenine + 5-Phospho-alpha-D-ribose 1-diphosphate (R00190, EC 2.4.2.7). Catalysed by adenine phosphoribosyltransferase: BMG03_03700.
- Adenine => Hypoxanthine. Adenine + H2O <=> Hypoxanthine + Ammonia (R01244, EC 3.5.4.2). Catalysed by adenine deaminase: BMG03_18770.
- Hypoxanthine => IMP. IMP + Diphosphate <=> Hypoxanthine + 5-Phospho-alpha-D-ribose 1-diphosphate (R01132, EC 2.4.2.8). Catalysed by hypoxanthine phosphoribosyltransferase: BMG03_11510.
- dGTP => Deoxyguanosine. dGTP + H2O <=> Deoxyguanosine + Triphosphate (R01856, EC 3.1.5.1). Catalysed by dGTPase: BMG03_07950.
- dGMP => Deoxyguanosine. dGMP + H2O <=> Deoxyguanosine + Orthophosphate (R01968, EC 3.1.3.5, 3.1.3.89). Catalysed by 5'/3'-nucleotidase: BMG03_14375; 5'-nucleotidase: BMG03_02230; 5'-nucleotidase / UDP-sugar diphosphatase: BMG03_11890.
- Deoxyguanosine <=> Guanine. Deoxyguanosine + Orthophosphate <=> Guanine + 2-Deoxy-D-ribose 1-phosphate (R01969, EC 2.4.2.1). Catalysed by purine-nucleoside phosphorylase: BMG03_18245.
- Guanine => GMP. GMP + Diphosphate <=> Guanine + 5-Phospho-alpha-D-ribose 1-diphosphate (R01229, EC 2.4.2.22, 2.4.2.8). Catalysed by hypoxanthine phosphoribosyltransferase: BMG03_11510; xanthine phosphoribosyltransferase: BMG03_14290.
- dGMP <=> dGDP. ATP + dGMP <=> ADP + dGDP (R02090, EC 2.7.4.8). Catalysed by guanylate kinase: BMG03_11410.
- Uracil => UMP. UMP + Diphosphate <=> Uracil + 5-Phospho-alpha-D-ribose 1-diphosphate (R00966, EC 2.4.2.9). Catalysed by uracil phosphoribosyltransferase: BMG03_17320.
- UMP => Uridine. UMP + H2O <=> Uridine + Orthophosphate (R00963, EC 3.1.3.5). Catalysed by 5'/3'-nucleotidase: BMG03_14375; 5'-nucleotidase / UDP-sugar diphosphatase: BMG03_11890.
- CMP => Cytidine. CMP + H2O <=> Cytidine + Orthophosphate (R00511, EC 3.1.3.5). Catalysed by 5'/3'-nucleotidase: BMG03_14375; 5'-nucleotidase / UDP-sugar diphosphatase: BMG03_11890.
- CMP <=> CDP. ATP + CMP <=> ADP + CDP (R00512, EC 2.7.4.25). Catalysed by CMP/dCMP kinase: BMG03_11735.
- Cytidine => Uridine. Cytidine + H2O <=> Uridine + Ammonia (R01878, EC 3.5.4.5). Catalysed by cytidine deaminase: BMG03_17335.
- dUMP => dUDP. ATP + dUMP <=> ADP + dUDP (R02098, EC 2.7.4.9). Catalysed by dTMP kinase: BMG03_14840.
- dUMP => Deoxyuridine. dUMP + H2O <=> Deoxyuridine + Orthophosphate (R02102, EC 3.1.3.5, 3.1.3.89). Catalysed by 5'/3'-nucleotidase: BMG03_14375; 5'-nucleotidase: BMG03_02230; 5'-nucleotidase / UDP-sugar diphosphatase: BMG03_11890.
- Deoxyuridine => dUMP. ATP + Deoxyuridine <=> ADP + dUMP (R02099, EC 2.7.1.21). Catalysed by thymidine kinase: BMG03_06785.
- dCMP => Deoxycytidine. dCMP + H2O <=> Deoxycytidine + Orthophosphate (R01664, EC 3.1.3.5, 3.1.3.89). Catalysed by 5'/3'-nucleotidase: BMG03_14375; 5'-nucleotidase: BMG03_02230; 5'-nucleotidase / UDP-sugar diphosphatase: BMG03_11890.
- dCMP <=> dCDP. ATP + dCMP <=> ADP + dCDP (R01665, EC 2.7.4.25). Catalysed by CMP/dCMP kinase: BMG03_11735.
- Deoxycytidine => Deoxyuridine. Deoxycytidine + H2O <=> Deoxyuridine + Ammonia (R02485, EC 3.5.4.5). Catalysed by cytidine deaminase: BMG03_17335.
- dCTP => dUTP. dCTP + H2O <=> dUTP + Ammonia (R02325, EC 3.5.4.13). Catalysed by dCTP deaminase: BMG03_13385.
- dTMP => Thymidine. dTMP + H2O <=> Thymidine + Orthophosphate (R01569, EC 3.1.3.5, 3.1.3.89). Catalysed by 5'/3'-nucleotidase: BMG03_14375; 5'-nucleotidase: BMG03_02230; 5'-nucleotidase / UDP-sugar diphosphatase: BMG03_11890.
- Thymidine => dTMP. ATP + Thymidine <=> ADP + dTMP (R01567, EC 2.7.1.21). Catalysed by thymidine kinase: BMG03_06785.
- Thymidine <=> Thymine. Thymidine + Orthophosphate <=> Thymine + 2-Deoxy-D-ribose 1-phosphate (R01570, EC 2.4.2.4). Catalysed by thymidine phosphorylase: BMG03_17330.
- dTTP => dTMP. dTTP + H2O <=> dTMP + Diphosphate (R11323, EC 3.6.1.9, 3.6.1.-). Catalysed by nucleoside triphosphate diphosphatase: BMG03_10635; nucleoside triphosphate pyrophosphatase: BMG03_01945, BMG03_04155.
- Adenosine <=> Adenine. Adenosine + Orthophosphate <=> Adenine + alpha-D-Ribose 1-phosphate (R01561, EC 2.4.2.1). Catalysed by purine-nucleoside phosphorylase: BMG03_18245; purine-nucleoside/S-methyl-5'-thioadenosine phosphorylase / adenosine deaminase: BMG03_16580.
- Xanthine => Xanthosine 5'-phosphate. Xanthosine 5'-phosphate + Diphosphate <=> Xanthine + 5-Phospho-alpha-D-ribose 1-diphosphate (R02142, EC 2.4.2.22, 2.4.2.8). Catalysed by hypoxanthine phosphoribosyltransferase: BMG03_11510; xanthine phosphoribosyltransferase: BMG03_14290.
- Xanthosine 5'-phosphate => Xanthosine. Xanthosine 5'-phosphate + H2O <=> Xanthosine + Orthophosphate (R02719, EC 3.1.3.5). Catalysed by 5'/3'-nucleotidase: BMG03_14375; 5'-nucleotidase / UDP-sugar diphosphatase: BMG03_11890.
- Xanthosine <=> Xanthine. Xanthosine + Orthophosphate <=> Xanthine + alpha-D-Ribose 1-phosphate (R02297, EC 2.4.2.1). Catalysed by purine-nucleoside phosphorylase: BMG03_18245.
- ATP => AMP. ATP + H2O <=> AMP + Diphosphate (R00087, EC 3.6.1.9). Catalysed by nucleoside triphosphate diphosphatase: BMG03_10635.
- GTP => GMP. GTP + H2O <=> GMP + Diphosphate (R00426, EC 3.6.1.9). Catalysed by nucleoside triphosphate diphosphatase: BMG03_10635.
- UTP => UMP. UTP + H2O <=> UMP + Diphosphate (R00662, EC 3.6.1.9, 3.6.1.-). Catalysed by nucleoside triphosphate diphosphatase: BMG03_10635; nucleoside triphosphate pyrophosphatase: BMG03_01945, BMG03_04155.
- CTP => CMP. CTP + H2O <=> CMP + Diphosphate (R00515, EC 3.6.1.9, 3.6.1.-). Catalysed by nucleoside triphosphate diphosphatase: BMG03_10635; nucleoside triphosphate pyrophosphatase: BMG03_01945, BMG03_04155.
- XTP => Xanthosine 5'-phosphate. XTP + H2O <=> Xanthosine 5'-phosphate + Diphosphate (R02720, EC 3.6.1.66). Catalysed by XTP/dITP diphosphohydrolase: BMG03_01995.
- dIDP <=> dITP. ATP + dIDP <=> ADP + dITP (R03530, EC 2.7.4.6). Catalysed by nucleoside-diphosphate kinase: BMG03_12400.
- dITP => 2'-Deoxyinosine 5'-phosphate. dITP + H2O <=> 2'-Deoxyinosine 5'-phosphate + Diphosphate (R03531, EC 3.6.1.66). Catalysed by XTP/dITP diphosphohydrolase: BMG03_01995.
- 2'-Deoxyinosine 5'-phosphate => Deoxyinosine. 2'-Deoxyinosine 5'-phosphate + H2O <=> Deoxyinosine + Orthophosphate (R12958, EC 3.1.3.5, 3.1.3.89). Catalysed by 5'/3'-nucleotidase: BMG03_14375; 5'-nucleotidase: BMG03_02230; 5'-nucleotidase / UDP-sugar diphosphatase: BMG03_11890.
- Deoxyinosine <=> Hypoxanthine. Deoxyinosine + Orthophosphate <=> Hypoxanthine + 2-Deoxy-D-ribose 1-phosphate (R02748, EC 2.4.2.1). Catalysed by purine-nucleoside phosphorylase: BMG03_18245.
- IDP <=> ITP. ATP + IDP <=> ADP + ITP (R00722, EC 2.7.4.6). Catalysed by nucleoside-diphosphate kinase: BMG03_12400.
- dAMP <=> dADP. ATP + dAMP <=> ADP + dADP (R01547, EC 2.7.4.3). Catalysed by adenylate kinase: BMG03_03860, BMG03_16680.
- dAMP => Deoxyadenosine. dAMP + H2O <=> Deoxyadenosine + Orthophosphate (R02088, EC 3.1.3.5, 3.1.3.89). Catalysed by 5'/3'-nucleotidase: BMG03_14375; 5'-nucleotidase: BMG03_02230; 5'-nucleotidase / UDP-sugar diphosphatase: BMG03_11890.
- Deoxyadenosine <=> Adenine. Deoxyadenosine + Orthophosphate <=> Adenine + 2-Deoxy-D-ribose 1-phosphate (R02557, EC 2.4.2.1). Catalysed by purine-nucleoside phosphorylase: BMG03_18245.

Modules complete in this genome:
- Adenine ribonucleotide biosynthesis, IMP => ADP,ATP (M00049)
- Guanine ribonucleotide biosynthesis, IMP => GDP,GTP (M00050)
- Deoxyribonucleotide biosynthesis, ADP/GDP/CDP/UDP => dATP/dGTP/dCTP/dUTP (M00053)
- Pyrimidine deoxyribonucleotide biosynthesis, UDP => dTTP (M00938)
- Guanine ribonucleotide degradation, GMP => Urate (M00959)
- Adenine ribonucleotide degradation, AMP => Urate (M00958)
